One subsystem of AGORA2 Streptococcus anginosus ERR2221320, a genome-scale metabolic model of Streptococcus anginosus ERR2221320, version 2.01: 18 reactions and 2 genes.

reaction | equation | compartment | EC | gene rule | PMID
Hydrolysis of L-alanyl-L-aspartate | L-alanyl-L-aspartate + H2O <-> L-alanine + L-aspartate | cytosol | 3.4.11.23 | ERR2221320.contigs.RAST.CDS.879 or ERR2221320.contigs.RAST.CDS.1641 | -
Hydrolysis of L-alanyl-L-glutamine | L-alanyl-L-glutamine + H2O <-> L-alanine + L-glutamine | cytosol | 3.4.11.23 | ERR2221320.contigs.RAST.CDS.879 or ERR2221320.contigs.RAST.CDS.1641 | -
Hydrolysis of L-alanyl-L-glutamate | L-alanyl-L-glutamate + H2O <-> L-alanine + L-glutamate | cytosol | 3.4.11.23 | ERR2221320.contigs.RAST.CDS.879 or ERR2221320.contigs.RAST.CDS.1641 | -
Hydrolysis of L-alanylglycine | L-alanylglycine + H2O <-> L-alanine + Glycine | cytosol | 3.4.11.23 | ERR2221320.contigs.RAST.CDS.879 or ERR2221320.contigs.RAST.CDS.1641 | -
Hydrolysis of L-alanyl-L-histidine | L-alanyl-L-histidine + H2O <-> L-alanine + L-histidine | cytosol | 3.4.11.23 | ERR2221320.contigs.RAST.CDS.879 or ERR2221320.contigs.RAST.CDS.1641 | -
Hydrolysis of L-alanyl-L-leucine | L-alanyl-L-leucine + H2O <-> L-alanine + L-leucine | cytosol | 3.4.11.23 | ERR2221320.contigs.RAST.CDS.879 or ERR2221320.contigs.RAST.CDS.1641 | -
Hydrolysis of L-alanyl-L-threonine | L-alanyl-L-threonine + H2O <-> L-alanine + L-threonine | cytosol | 3.4.11.23 | ERR2221320.contigs.RAST.CDS.879 or ERR2221320.contigs.RAST.CDS.1641 | -
Hydrolysis of L-methionyl-L-alanine | H2O + L-methionyl-L-alanine <-> L-alanine + L-methionine | cytosol | 3.4.11.23 | ERR2221320.contigs.RAST.CDS.879 or ERR2221320.contigs.RAST.CDS.1641 | -
Hydrolysis of Glycyl-L-methionine | Glycyl-L-methionine + H2O <-> Glycine + L-methionine | cytosol | 3.4.11.23 | ERR2221320.contigs.RAST.CDS.879 or ERR2221320.contigs.RAST.CDS.1641 | -
Hydrolysis of Glycyl-L-asparagine | Glycyl-L-asparagine + H2O <-> L-asparagine + Glycine | cytosol | 3.4.11.23 | ERR2221320.contigs.RAST.CDS.879 or ERR2221320.contigs.RAST.CDS.1641 | -
Hydrolysis of Glycyl-L-aspartate | Glycyl-L-aspartate + H2O <-> L-aspartate + Glycine | cytosol | 3.4.11.23 | ERR2221320.contigs.RAST.CDS.879 or ERR2221320.contigs.RAST.CDS.1641 | -
Hydrolysis of Glycyl-L-glutamine | Glycyl-L-glutamine + H2O <-> L-glutamine + Glycine | cytosol | 3.4.11.23 | ERR2221320.contigs.RAST.CDS.879 or ERR2221320.contigs.RAST.CDS.1641 | -
Hydrolysis of Glycyl-L-glutamate | Glycyl-L-glutamate + H2O <-> L-glutamate + Glycine | cytosol | 3.4.11.23 | ERR2221320.contigs.RAST.CDS.879 or ERR2221320.contigs.RAST.CDS.1641 | -
Hydrolysis of Glycylleucine | Glycylleucine + H2O <-> Glycine + L-leucine | cytosol | 3.4.11.2 | ERR2221320.contigs.RAST.CDS.879 or ERR2221320.contigs.RAST.CDS.1641 | -
Hydrolysis of Glycylphenylalanine | Glycylphenylalanine + H2O <-> Glycine + L-phenylalanine | cytosol | 3.4.11.2 | ERR2221320.contigs.RAST.CDS.879 or ERR2221320.contigs.RAST.CDS.1641 | -
Hydrolysis of Prolylglycine | Glycylproline + H2O <-> Glycine + L-proline | cytosol | 3.4.13.18 | ERR2221320.contigs.RAST.CDS.879 or ERR2221320.contigs.RAST.CDS.1641 | -
Hydrolysis of Glycyl-L-tyrosine | Glycyl-L-tyrosine + H2O <-> Glycine + L-tyrosine | cytosol | 3.4.11.23 | ERR2221320.contigs.RAST.CDS.879 or ERR2221320.contigs.RAST.CDS.1641 | -
Gly-Cys aminopeptidase | Gly-Cys + H2O -> L-cysteine + Glycine | cytosol | - | ERR2221320.contigs.RAST.CDS.879 or ERR2221320.contigs.RAST.CDS.1641 | -

Genes: ERR2221320.contigs.RAST.CDS.879, ERR2221320.contigs.RAST.CDS.1641

Subsystem: Peptide metabolism